blankName (QuantitativeBiology/ai-hackathon-humangem): Acyl-CoA hydrolysis
Organism: Homo sapiens
68 reactions and 9 genes.

1. Propanoyl-CoA hydrolase, EC 3.1.2.2
   H2O + propanoyl-CoA => CoA + H+ + propanoate  (cytosol)
   Genes: ACOT7
   Evidence: PMID 11013297, 11013297

2. Lauroyl-CoA hydrolase, EC 3.1.2.2
   H2O + lauroyl-CoA => CoA + H+ + lauric acid  (cytosol)
   Genes: ACOT1 or ACOT7 or BAAT or ACOT13

3. Tridecanoyl-CoA hydrolase, EC 3.1.2.2
   H2O + tridecanoyl-CoA => CoA + H+ + tridecylic acid  (cytosol)
   Genes: ACOT1 or ACOT7 or BAAT or ACOT13

4. Myristoyl-CoA hydrolase, EC 3.1.2.2
   H2O + myristoyl-CoA => CoA + H+ + myristic acid  (cytosol)
   Genes: ACOT1 or ACOT7 or BAAT or ACOT13 or THEM4

5. (9E)-tetradecenoyl-CoA hydrolase, EC 3.1.2.2
   (9E)-tetradecenoyl-CoA + H2O => (9E)-tetradecenoic acid + CoA + H+  (cytosol)
   Genes: ACOT1 or ACOT7 or BAAT or ACOT13 or THEM4

6. (7Z)-tetradecenoyl-CoA hydrolase, EC 3.1.2.2
   (7Z)-tetradecenoyl-CoA + H2O => (7Z)-tetradecenoic acid + CoA + H+  (cytosol)
   Genes: ACOT1 or ACOT7 or BAAT or ACOT13 or THEM4

7. 5-tetradecenoyl-CoA hydrolase, EC 3.1.2.2
   5-tetradecenoyl-CoA + H2O => CoA + H+ + physeteric acid  (cytosol)
   Genes: ACOT1 or ACOT7 or BAAT or ACOT13 or THEM4

8. Pentadecanoyl-CoA hydrolase, EC 3.1.2.2
   H2O + pentadecanoyl-CoA => CoA + H+ + pentadecylic acid  (cytosol)
   Genes: ACOT1 or ACOT7 or BAAT or ACOT13 or THEM4

9. Palmitoyl-CoA hydrolase, EC 3.1.2.2
   H2O + palmitoyl-CoA => CoA + H+ + palmitate  (cytosol)
   Genes: ACOT1 or ACOT7 or BAAT or ACOT13 or THEM4

10. Palmitoleoyl-CoA hydrolase, EC 3.1.2.2
   H2O + palmitoleoyl-CoA => CoA + H+ + palmitolate  (cytosol)
   Genes: ACOT1 or ACOT7 or BAAT or ACOT13 or THEM4

11. 7-hexadecenoyl-CoA hydrolase, EC 3.1.2.2
   7-hexadecenoyl-CoA + H2O => 7-palmitoleic acid + CoA + H+  (cytosol)
   Genes: ACOT1 or ACOT7 or BAAT or ACOT13 or THEM4

12. Heptadecanoyl-CoA hydrolase, EC 3.1.2.2
   H2O + heptadecanoyl-CoA => CoA + H+ + margaric acid  (cytosol)
   Genes: ACOT1 or ACOT7 or BAAT or ACOT13 or THEM4

13. (10Z)-heptadecenoyl-CoA hydrolase, EC 3.1.2.2
   (10Z)-heptadecenoyl-CoA + H2O => (10Z)-heptadecenoic acid + CoA + H+  (cytosol)
   Genes: ACOT1 or ACOT7 or BAAT or ACOT13 or THEM4

14. 9-heptadecenoyl-CoA hydrolase, EC 3.1.2.2
   9-heptadecenoyl-CoA + H2O => 9-heptadecylenic acid + CoA + H+  (cytosol)
   Genes: ACOT1 or ACOT7 or BAAT or ACOT13 or THEM4

15. Stearoyl-CoA hydrolase, EC 3.1.2.2
   H2O + stearoyl-CoA => CoA + H+ + stearate  (cytosol)
   Genes: ACOT1 or ACOT7 or BAAT or ACOT13 or THEM4
   Evidence: PMID 10092594, 9153233, 16103133, 16940157, 16103133, 16940157, 10578051, 16103133, 16940157, 16103133, 16940157, 16103133, 16940157, 16940157

16. (13Z)-octadecenoyl-CoA hydrolase, EC 3.1.2.2
   (13Z)-octadecenoyl-CoA + H2O => (13Z)-octadecenoic acid + CoA + H+  (cytosol)
   Genes: ACOT1 or ACOT7 or BAAT or ACOT13 or THEM4

17. Cis-vaccenoyl-CoA hydrolase, EC 3.1.2.2
   cis-vaccenoyl-CoA + H2O => cis-vaccenic acid + CoA + H+  (cytosol)
   Genes: ACOT1 or ACOT7 or BAAT or ACOT13 or THEM4

18. Oleoyl-CoA hydrolase, EC 3.1.2.2
   H2O + oleoyl-CoA => CoA + H+ + oleate  (cytosol)
   Genes: ACOT1 or ACOT7 or BAAT or ACOT13 or THEM4

19. (9E)-octadecenoyl-CoA hydrolase, EC 3.1.2.2
   (9E)-octadecenoyl-CoA + H2O => CoA + elaidate + H+  (cytosol)
   Genes: ACOT1 or ACOT7 or BAAT or ACOT13 or THEM4

20. (7Z)-octadecenoyl-CoA hydrolase, EC 3.1.2.2
   (7Z)-octadecenoyl-CoA + H2O => (7Z)-octadecenoic acid + CoA + H+  (cytosol)
   Genes: ACOT1 or ACOT7 or BAAT or ACOT13 or THEM4

21. (6Z,9Z)-octadecadienoyl-CoA hydrolase, EC 3.1.2.2
   (6Z,9Z)-octadecadienoyl-CoA + H2O => (6Z,9Z)-octadecadienoic acid + CoA + H+  (cytosol)
   Genes: ACOT1 or ACOT7 or BAAT or ACOT13 or THEM4

22. Nonadecanoyl-CoA hydrolase, EC 3.1.2.2
   H2O + nonadecanoyl-CoA => CoA + H+ + nonadecylic acid  (cytosol)
   Genes: ACOT1 or BAAT or ACOT6

23. Eicosanoyl-CoA hydrolase, EC 3.1.2.2
   eicosanoyl-CoA + H2O => CoA + eicosanoate + H+  (cytosol)
   Genes: ACOT1 or BAAT or ACOT6
   Evidence: PMID 10092594, 9153233, 16103133, 16940157, 16103133, 16940157, 10578051, 16103133, 16940157, 16103133, 16940157, 16103133, 16940157, 16940157

24. (13Z)-eicosenoyl-CoA hydrolase, EC 3.1.2.2
   (13Z)-eicosenoyl-CoA + H2O => (13Z)-eicosenoic acid + CoA + H+  (cytosol)
   Genes: ACOT1 or BAAT or ACOT6

25. (11Z)-eicosenoyl-CoA hydrolase, EC 3.1.2.2
   (11Z)-eicosenoyl-CoA + H2O => cis-gondoic acid + CoA + H+  (cytosol)
   Genes: ACOT1 or BAAT or ACOT6

26. 9-eicosenoyl-CoA hydrolase, EC 3.1.2.2
   9-eicosenoyl-CoA + H2O => 9-eicosenoic acid + CoA + H+  (cytosol)
   Genes: ACOT1 or BAAT or ACOT6

27. (8Z,11Z)-eicosadienoyl-CoA hydrolase, EC 3.1.2.2
   (8Z,11Z)-eicosadienoyl-CoA + H2O => 8,11-eicosadienoic acid + CoA + H+  (cytosol)
   Genes: ACOT1 or BAAT or ACOT6

28. (5Z,8Z,11Z)-eicosatrienoyl-CoA hydrolase, EC 3.1.2.2
   (5Z,8Z,11Z)-eicosatrienoyl-CoA + H2O => CoA + H+ + mead acid  (cytosol)
   Genes: ACOT1 or BAAT or ACOT6

29. Heneicosanoyl-CoA hydrolase, EC 3.1.2.2
   H2O + heneicosanoyl-CoA => CoA + H+ + heneicosanoic acid  (cytosol)
   Genes: BAAT or ACOT6

30. Docosanoyl-CoA hydrolase, EC 3.1.2.2
   docosanoyl-CoA + H2O => behenic acid + CoA + H+  (cytosol)
   Genes: BAAT or ACOT6
   Evidence: PMID 10092594, 9153233, 16103133, 16940157, 16103133, 16940157, 10578051, 16103133, 16940157, 16103133, 16940157, 16103133, 16940157, 16940157

31. (13Z)-docosenoyl-CoA hydrolase, EC 3.1.2.2
   (13Z)-docosenoyl-CoA + H2O => cis-erucic acid + CoA + H+  (cytosol)
   Genes: BAAT or ACOT6

32. (11Z)-docosenoyl-CoA hydrolase, EC 3.1.2.2
   (11Z)-docosenoyl-CoA + H2O => cis-cetoleic acid + CoA + H+  (cytosol)
   Genes: BAAT or ACOT6

33. Tricosanoyl-CoA hydrolase, EC 3.1.2.2
   H2O + tricosanoyl-CoA => CoA + H+ + tricosanoic acid  (cytosol)
   Genes: BAAT or ACOT6

34. Tetracosenoyl-CoA hydrolase, EC 3.1.2.2
   H2O + tetracosanoyl-CoA => CoA + H+ + lignocerate  (cytosol)
   Genes: BAAT or ACOT6
   Evidence: PMID 10092594, 9153233, 16103133, 16940157, 16103133, 16940157, 10578051, 16103133, 16940157, 16103133, 16940157, 16103133, 16940157, 16940157

35. (15Z)-tetracosenoyl-CoA hydrolase, EC 3.1.2.2
   (15Z)-tetracosenoyl-CoA + H2O => CoA + H+ + nervonic acid  (cytosol)
   Genes: BAAT or ACOT6

36. Hexacosanoyl-CoA hydrolase, EC 3.1.2.2
   H2O + hexacosanoyl-CoA => cerotic acid + CoA + H+  (cytosol)
   Genes: BAAT or ACOT6

37. Hexacosenoyl-CoA hydrolase, EC 3.1.2.2
   H2O + hexacosenoyl-CoA => CoA + H+ + ximenic acid  (cytosol)
   Genes: BAAT or ACOT6

38. Linolenoyl-CoA hydrolase, EC 3.1.2.2
   H2O + linolenoyl-CoA => CoA + H+ + linolenate  (cytosol)
   Genes: ACOT1 or ACOT7 or BAAT

39. (6Z,9Z,12Z,15Z)-octadecatetraenoyl-CoA hydrolase, EC 3.1.2.2
   (6Z,9Z,12Z,15Z)-octadecatetraenoyl-CoA + H2O => CoA + H+ + stearidonic acid  (cytosol)
   Genes: ACOT1 or ACOT7 or BAAT

40. (8Z,11Z,14Z,17Z)-eicosatetraenoyl-CoA hydrolase, EC 3.1.2.2
   (8Z,11Z,14Z,17Z)-eicosatetraenoyl-CoA + H2O => CoA + H+ + omega-3-arachidonic acid  (cytosol)
   Genes: ACOT1 or BAAT or ACOT6

41. (5Z,8Z,11Z,14Z,17Z)-eicosapentaenoyl-CoA hydrolase, EC 3.1.2.2
   (5Z,8Z,11Z,14Z,17Z)-eicosapentaenoyl-CoA + H2O => CoA + EPA + H+  (cytosol)
   Genes: ACOT1 or BAAT or ACOT6

42. (7Z,10Z,13Z,16Z,19Z)-docosapentaenoyl-CoA hydrolase, EC 3.1.2.2
   (7Z,10Z,13Z,16Z,19Z)-docosapentaenoyl-CoA + H2O => CoA + DPA + H+  (cytosol)
   Genes: BAAT or ACOT6

43. (9Z,12Z,15Z,18Z,21Z)-tetracosapentaenoyl-CoA hydrolase, EC 3.1.2.2
   (9Z,12Z,15Z,18Z,21Z)-tetracosapentaenoyl-CoA + H2O => (9Z,12Z,15Z,18Z,21Z)-TPA + CoA + H+  (cytosol)
   Genes: BAAT or ACOT6

44. (6Z,9Z,12Z,15Z,18Z,21Z)-tetracosahexaenoyl-CoA hydrolase, EC 3.1.2.2
   (6Z,9Z,12Z,15Z,18Z,21Z)-tetracosahexaenoyl-CoA + H2O => (6Z,9Z,12Z,15Z,18Z,21Z)-THA + CoA + H+  (cytosol)
   Genes: BAAT or ACOT6

45. (4Z,7Z,10Z,13Z,16Z,19Z)-docosahexaenoyl-CoA hydrolase, EC 3.1.2.2
   (4Z,7Z,10Z,13Z,16Z,19Z)-docosahexaenoyl-CoA + H2O => CoA + DHA + H+  (cytosol)
   Genes: BAAT or ACOT6

46. (11Z,14Z,17Z)-eicosatrienoyl-CoA hydrolase, EC 3.1.2.2
   (11Z,14Z,17Z)-eicosatrienoyl-CoA + H2O => (11Z,14Z,17Z)-eicosatrienoic acid + CoA + H+  (cytosol)
   Genes: ACOT1 or ACOT7 or BAAT

47. 13,16,19-docosatrienoyl-CoA hydrolase, EC 3.1.2.2
   13,16,19-docosatrienoyl-CoA + H2O => 13,16,19-docosatrienoic acid + CoA + H+  (cytosol)
   Genes: BAAT or ACOT6

48. 10,13,16,19-docosatetraenoyl-CoA hydrolase, EC 3.1.2.2
   10,13,16,19-docosatetraenoyl-CoA + H2O => 10,13,16,19-docosatetraenoic acid + CoA + H+  (cytosol)
   Genes: BAAT or ACOT6

49. 12,15,18,21-tetracosatetraenoyl-CoA hydrolase, EC 3.1.2.2
   12,15,18,21-tetracosatetraenoyl-CoA + H2O => 12,15,18,21-tetracosatetraenoic acid + CoA + H+  (cytosol)
   Genes: BAAT or ACOT6

50. Linoleoyl-CoA hydrolase, EC 3.1.2.2
   H2O + linoleoyl-CoA => CoA + H+ + linoleate  (cytosol)
   Genes: ACOT1 or ACOT7 or BAAT or ACOT13 or THEM4

51. Gamma-linolenoyl-CoA hydrolase, EC 3.1.2.2
   gamma-linolenoyl-CoA + H2O => CoA + gamma-linolenate + H+  (cytosol)
   Genes: ACOT1 or ACOT7 or BAAT or ACOT13 or THEM4

52. Dihomo-gamma-linolenoyl-CoA hydrolase, EC 3.1.2.2
   dihomo-gamma-linolenoyl-CoA + H2O => CoA + dihomo-gamma-linolenate + H+  (cytosol)
   Genes: ACOT1 or ACOT7 or BAAT or ACOT13 or THEM4

53. Arachidonyl-CoA hydrolase, EC 3.1.2.2
   arachidonyl-CoA + H2O => arachidonate + CoA + H+  (cytosol)
   Genes: ACOT1 or ACOT7 or BAAT or ACOT13 or THEM4

54. (7Z,10Z,13Z,16Z)-docosatetraenoyl-CoA hydrolase, EC 3.1.2.2
   (7Z,10Z,13Z,16Z)-docosatetraenoyl-CoA + H2O => adrenic acid + CoA + H+  (cytosol)
   Genes: BAAT or ACOT6

55. (9Z,12Z,15Z,18Z)-tetracosatetraenoyl-CoA hydrolase, EC 3.1.2.2
   (9Z,12Z,15Z,18Z)-tetracosatetraenoyl-CoA + H2O => (9Z,12Z,15Z,18Z)-TTA + CoA + H+  (cytosol)
   Genes: BAAT or ACOT6

56. (6Z,9Z,12Z,15Z,18Z)-tetracosapentaenoyl-CoA hydrolase, EC 3.1.2.2
   (6Z,9Z,12Z,15Z,18Z)-tetracosapentaenoyl-CoA + H2O => (6Z,9Z,12Z,15Z,18Z)-TPA + CoA + H+  (cytosol)
   Genes: BAAT or ACOT6

57. (4Z,7Z,10Z,13Z,16Z)-docosapentaenoyl-CoA hydrolase, EC 3.1.2.2
   (4Z,7Z,10Z,13Z,16Z)-docosapentaenoyl-CoA + H2O => (4Z,7Z,10Z,13Z,16Z)-DPA + CoA + H+  (cytosol)
   Genes: BAAT or ACOT6

58. (11Z,14Z)-eicosadienoyl-CoA hydrolase, EC 3.1.2.2
   (11Z,14Z)-eicosadienoyl-CoA + H2O => (11Z,14Z)-eicosadienoic acid + CoA + H+  (cytosol)
   Genes: ACOT1 or BAAT or ACOT6

59. (13Z,16Z)-docosadienoyl-CoA hydrolase, EC 3.1.2.2
   (13Z,16Z)-docosadienoyl-CoA + H2O => (13Z,16Z)-docosadienoic acid + CoA + H+  (cytosol)
   Genes: BAAT or ACOT6

60. 10,13,16-docosatrienoyl-CoA hydrolase, EC 3.1.2.2
   10,13,16-docosatrienoyl-CoA + H2O => 10,13,16-docosatriynoic acid + CoA + H+  (cytosol)
   Genes: BAAT or ACOT6

61. Propanoyl-CoA hydrolase (peroxisomal), EC 3.1.2.2
   H2O + propanoyl-CoA => CoA + H+ + propanoate  (peroxisome)
   Genes: ACOT8 or ACOT4
   Evidence: PMID 11013297, 11013297

62. Acetyl-CoA hydrolase (peroxisomal), EC 3.1.2.27
   acetyl-CoA + H2O => acetate + CoA + H+  (peroxisome)
   Genes: ACOT8 or ACOT4
   Evidence: PMID 10092594, 16756494

63. Formyl-CoA hydrolase
   formyl-CoA + H2O => CoA + formate + H+  (peroxisome)
   Evidence: PMID 9166898

64. Formyl-CoA hydrolase
   formyl-CoA + H2O => CoA + formate + H+  (cytosol)
   Evidence: PMID 9166898

65. Butyryl-CoA hydrolase, EC 3.1.2.2
   butyryl-CoA + H2O => butyrate + CoA + H+  (cytosol)
   Genes: ACOT12

66. Octanoyl-CoA hydrolase, EC 3.1.2.2
   H2O + octanoyl-CoA => CoA + H+ + octanoic acid  (cytosol)
   Genes: ACOT7

67. Decanoyl-CoA hydrolase, EC 3.1.2.2
   decanoyl-CoA + H2O => CoA + decanoic acid + H+  (cytosol)
   Genes: ACOT7

68. Undecanoyl-CoA hydrolase, EC 3.1.2.2
   H2O + undecanoyl-CoA => CoA + H+ + undecylic acid  (cytosol)
   Genes: ACOT7

Genes: ACOT7, ACOT1, BAAT, ACOT13, THEM4, ACOT6, ACOT8, ACOT4, ACOT12